Reactions with no subsystem in Latilactobacillus sakei (part 1 of 3)
Subsystem of Latilactobacillus_sakei_ELA214064__testmultiplegenomes_RAST_fbamodel_SEED_model (TheMEMOLab/SalmonMicrobialGenomeAtlas_SMGA), a genome-scale metabolic model of Latilactobacillus sakei. It holds 240 reactions and 188 genes.

- NADH + H+ + Menaquinone 8 → NAD + Menaquinol 8 in the cytosol_0. NADH dehydrogenase (menaquinone-8 & 0 protons) (EC 1.6.5.3), encoded by Latilactobacillus_sakei_ELA214064__testmultiplegenomes.RAST.CDS.1379 or Latilactobacillus_sakei_ELA214064__testmultiplegenomes.RAST.CDS.1484.
- NADH + H+ + 2-Demethylmenaquinone 8 → NAD + 2-Demethylmenaquinol 8 in the cytosol_0. quinone reductase (EC 1.6.5.2, 1.6.5.3), encoded by Latilactobacillus_sakei_ELA214064__testmultiplegenomes.RAST.CDS.1484 or Latilactobacillus_sakei_ELA214064__testmultiplegenomes.RAST.CDS.1379.
- L-Lactate + Ubiquinone-8 → Pyruvate + Ubiquinol-8 in the cytosol_0. lactate oxidation (EC 1.1.2.3), encoded by Latilactobacillus_sakei_ELA214064__testmultiplegenomes.RAST.CDS.1999 or Latilactobacillus_sakei_ELA214064__testmultiplegenomes.RAST.CDS.1242.
- Pyruvate + UTP → UDP + Phosphoenolpyruvate + H+ in the cytosol_0. UTP pyruvate 2 O phosphotransferase (EC 2.7.1.40), encoded by Latilactobacillus_sakei_ELA214064__testmultiplegenomes.RAST.CDS.579.
- Pyruvate + CTP → Phosphoenolpyruvate + H+ + CDP in the cytosol_0. CTP pyruvate 2 O phosphotransferase (EC 2.7.1.40), encoded by Latilactobacillus_sakei_ELA214064__testmultiplegenomes.RAST.CDS.579.
- D-Arabinose + Pyruvate → KDO in the cytosol_0. 3 deoxy D manno octulosonate D arabinose lyase pyruvate forming (EC 4.1.2.23), encoded by unknown gene.
- Citrate → Acetate + Oxaloacetate in the cytosol_0. citrate oxaloacetate lyase forming acetate from the pro S carboxymethyl group of citrate (EC 4.1.3.6), encoded by Latilactobacillus_sakei_ELA214064__testmultiplegenomes.RAST.CDS.1793 or Latilactobacillus_sakei_ELA214064__testmultiplegenomes.RAST.CDS.1794 or Latilactobacillus_sakei_ELA214064__testmultiplegenomes.RAST.CDS.1792.
- L-Lactate + Menaquinone 8 → Pyruvate + Menaquinol 8 in the cytosol_0. L-Lactate dehydrogenase (menaquinone) (EC 1.1.2.3), encoded by Latilactobacillus_sakei_ELA214064__testmultiplegenomes.RAST.CDS.1242 or Latilactobacillus_sakei_ELA214064__testmultiplegenomes.RAST.CDS.1999.
- NAD + Dihydrolipoamide ⇌ NADH + H+ + Lipoamide in the cytosol_0. Dihydrolipoamide:NAD+ oxidoreductase (EC 1.8.1.4), encoded by Latilactobacillus_sakei_ELA214064__testmultiplegenomes.RAST.CDS.530.
- 2 H+ + 2 Reducedferredoxin ⇌ 2 Oxidizedferredoxin + H2 in the cytosol_0. hydrogen ferredoxin oxidoreductase (EC 1.12.7.2, 1.12.99.-), encoded by (Latilactobacillus_sakei_ELA214064__testmultiplegenomes.RAST.CDS.56 or Latilactobacillus_sakei_ELA214064__testmultiplegenomes.RAST.CDS.979) or Latilactobacillus_sakei_ELA214064__testmultiplegenomes.RAST.CDS.662 or Latilactobacillus_sakei_ELA214064__testmultiplegenomes.RAST.CDS.663.
- 24 CDPglycerol + Diglucosyl-1,2 diisohexadecanoylglycerol ⇌ 24 CMP + 24 H+ + Isohexadecanoyllipoteichoic acid (n=24), linked, unsubstituted in the cytosol_0. isohexadecanoyl-lipoteichoic acid synthesis (n=24), linked, unsubstituted (EC 2.7.8.12), encoded by Latilactobacillus_sakei_ELA214064__testmultiplegenomes.RAST.CDS.36.
- 24 ATP + 24 D-Alanine + Isohexadecanoyllipoteichoic acid (n=24), linked, unsubstituted → 24 PPi + 24 AMP + 48 H+ + Isohexadecanoyllipoteichoic acid (n=24), linked, D-alanine substituted in the cytosol_0. isohexadecanoyl-lipoteichoic acid synthesis (n=24), unlinked, D-alanine substituted, encoded by Latilactobacillus_sakei_ELA214064__testmultiplegenomes.RAST.CDS.1294.
- 24 UDP-glucose + Isohexadecanoyllipoteichoic acid (n=24), linked, unsubstituted ⇌ 24 UDP + Isohexadecanoyllipoteichoic acid (n=24), linked, glucose substituted in the cytosol_0. isohexadecanoyl-lipoteichoic acid synthesis (n=24), linked, glucose substituted (EC 2.4.1.52), encoded by Latilactobacillus_sakei_ELA214064__testmultiplegenomes.RAST.CDS.39.
- 24 UDP-N-acetylglucosamine + Isohexadecanoyllipoteichoic acid (n=24), linked, unsubstituted ⇌ 24 UDP + Isohexadecanoyllipoteichoic acid (n=24), linked, N-acetyl-D-glucosamine in the cytosol_0. isohexadecanoyl-lipoteichoic acid synthesis (n=24), linked, N-acetylglucosamine substituted (EC 2.7.8.-), encoded by Latilactobacillus_sakei_ELA214064__testmultiplegenomes.RAST.CDS.1589.
- CoA + Myristoyl-ACP ⇌ Myristoyl-CoA + ACP in the cytosol_0. Acyl carrier protein acetyltransferase, encoded by Latilactobacillus_sakei_ELA214064__testmultiplegenomes.RAST.CDS.1815 or Latilactobacillus_sakei_ELA214064__testmultiplegenomes.RAST.CDS.613.
- CoA + H+ + Octodecanoyl-ACP ⇌ strcoa + ACP in the cytosol_0. stearyl-ACP:[acyl-carrier-protein] transferase (EC 2.3.1.3), encoded by (Latilactobacillus_sakei_ELA214064__testmultiplegenomes.RAST.CDS.613 or Latilactobacillus_sakei_ELA214064__testmultiplegenomes.RAST.CDS.1815) or Latilactobacillus_sakei_ELA214064__testmultiplegenomes.RAST.CDS.1349.
- ATP + ACP + hexadecenoate → PPi + AMP + 2 H+ + Hexadecenoyl-ACP in the cytosol_0. acyl-[acyl-carrier-protein] synthetase  (n-C16:1) (EC 6.2.1.20), encoded by Latilactobacillus_sakei_ELA214064__testmultiplegenomes.RAST.CDS.930 or Latilactobacillus_sakei_ELA214064__testmultiplegenomes.RAST.CDS.1816.
- ATP + ddca + ACP → PPi + AMP + H+ + Dodecanoyl-ACP in the cytosol_0. laurate acyl carrier protein ligase (EC 6.2.1.20), encoded by Latilactobacillus_sakei_ELA214064__testmultiplegenomes.RAST.CDS.1816 or Latilactobacillus_sakei_ELA214064__testmultiplegenomes.RAST.CDS.930.
- Glycerol-3-phosphate + Dodecanoyl-ACP → ACP + 1-dodecanoyl-sn-glycerol 3-phosphate in the cytosol_0. glycerol-3-phosphate acyltransferase (C12:0) (EC 2.3.1.15), encoded by Latilactobacillus_sakei_ELA214064__testmultiplegenomes.RAST.CDS.1816 or Latilactobacillus_sakei_ELA214064__testmultiplegenomes.RAST.CDS.930.
- ATP + ACP + tetradecenoate → PPi + AMP + 2 H+ + Tetradecenoyl-ACP in the cytosol_0. acyl-[acyl-carrier-protein] synthetase  (n-C14:1) (EC 6.2.1.20), encoded by Latilactobacillus_sakei_ELA214064__testmultiplegenomes.RAST.CDS.930 or Latilactobacillus_sakei_ELA214064__testmultiplegenomes.RAST.CDS.1816.
- 2 H+ + Glycerol-3-phosphate + Tetradecenoyl-ACP → ACP + 1-tetradec-7-enoyl-sn-glycerol 3-phosphate in the cytosol_0. glycerol-3-phosphate acyltransferase (C14:1) (EC 2.3.1.15), encoded by Latilactobacillus_sakei_ELA214064__testmultiplegenomes.RAST.CDS.1816 or Latilactobacillus_sakei_ELA214064__testmultiplegenomes.RAST.CDS.930.
- 0.0131061 dCTP + 0.00280616 Tetrahydrofolate + 0.285438 L-Lysine + 0.00280616 Ubiquinone-8 + 35.5403 H2O + Protein biosynthesis + 0.00280616 ACP + 0.00280616 Riboflavin + 0.00280616 NAD + 0.50987 Glycine + DNA replication + 0.120677 L-Tyrosine + 0.219088 L-Glutamate + 0.00280616 Calomide + 0.00280616 Mg + 0.00280616 Sulfate + 0.0131061 dGTP + 0.0189382 TTP + 0.00280616 Putrescine + 0.00280616 FAD + 0.00280616 GSH + 0.00280616 BIOT + RNA transcription + 0.00280616 5-Methyltetrahydrofolate + 0.00280616 Cu2+ + 0.00280616 Siroheme + 0.00280616 Fe2+ + 0.241799 L-Isoleucine + 0.375389 L-Leucine + 0.184355 L-Proline + 0.00280616 FMN + 0.135407 GTP + 0.00280616 10-Formyltetrahydrofolate + 0.0311453 Phosphatidylglycerol dioctadecanoyl + 0.00280616 Co2+ + 0.427934 L-Alanine + 0.00280616 UDP-N-acetylglucosamine + 0.0472019 L-Tryptophan + 0.00280616 TPP + 0.00280616 Ca2+ + 0.352233 L-Valine + 0.179456 L-Serine + 0.0250106 core oligosaccharide lipid A + 0.00280616 CoA + 0.127801 L-Methionine + 0.0311453 Stearoylcardiolipin (B. subtilis) + 0.219088 L-Glutamine + 0.0792636 L-Histidine + 0.00280616 NADP + 0.00280616 fe3 + 0.00280616 Menaquinone 8 + 0.154519 L-Phenylalanine + 0.246697 L-Arginine + 0.00280616 Zn2+ + 0.00280616 2-Demethylmenaquinone 8 + 0.200831 L-Asparagine + 0.00280616 Mn2+ + 40.1102 ATP + 0.0250106 Peptidoglycan polymer (n subunits) + 0.00280616 Heme + 0.200831 L-Aspartate + 0.0761465 L-Cysteine + 0.00280616 Spermidine + 0.00280616 K+ + 0.0250106 Bactoprenyl diphosphate + 0.00280616 S-Adenosyl-L-methionine + 0.211073 L-Threonine + 0.00280616 Pyridoxal phosphate + 0.0311453 phosphatidylethanolamine dioctadecanoyl + 0.00280616 Cl- + 0.0189382 dATP + 0.0908319 UTP + 0.0841036 CTP → Biomass + 40 ADP + 39.9972 Phosphate + 0.0250106 Peptidoglycan polymer (n-1 subunits) + 0.00280616 apo-ACP + 40 H+ + 0.484607 PPi + 0.00280616 Cobinamide + 0.00280616 Dimethylbenzimidazole in the cytosol_0. GramNegativeBiomass auto biomass, no gene assigned.
- Undecaprenyl-diphospho-N-acetylmuramoyl--N-acetylglucosamine-L-ala-D-glu-meso-2-6-diaminopimeloyl-D-ala-D-ala + Peptidoglycan polymer (n-1 subunits) ⇌ Bactoprenyl diphosphate + Peptidoglycan polymer (n subunits) in the cytosol_0. Peptidoglycan subunit synthesis, encoded by Latilactobacillus_sakei_ELA214064__testmultiplegenomes.RAST.CDS.1276 or Latilactobacillus_sakei_ELA214064__testmultiplegenomes.RAST.CDS.1012 or Latilactobacillus_sakei_ELA214064__testmultiplegenomes.RAST.CDS.700.
- H2O + 1-tetradec-7-enoyl-sn-glycerol 3-phosphate → 2 H+ + Glycerol-3-phosphate + tetradecenoate in the cytosol_0. Lysophospholipase L1 (2-acylglycerophosphotidate, n-C14:1) (periplasm) (EC 3.1.1.5), encoded by Latilactobacillus_sakei_ELA214064__testmultiplegenomes.RAST.CDS.193.
- Glycerol-3-phosphate + Menaquinone 8 → Glycerone-phosphate + Menaquinol 8 in the cytosol_0. glycerol-3-phosphate dehydrogenase (menaquinone-8) (EC 1.1.99.5), encoded by Latilactobacillus_sakei_ELA214064__testmultiplegenomes.RAST.CDS.982.
- Glycerol-3-phosphate + CDP-1,2-diisopentadecanoylglycerol ⇌ CMP + Diisopentadecanoylphosphatidylglycerophosphate in the cytosol_0. isopentadecanoyl-CDPdiacylglycerol:sn-glycerol-3-phosphate 3-phosphatidyltransferase (EC 2.7.8.5), encoded by Latilactobacillus_sakei_ELA214064__testmultiplegenomes.RAST.CDS.1586.
- H2O + 2-dodecanoyl-sn-glycerol 3-phosphate ⇌ 2 H+ + Glycerol-3-phosphate + ddca in the cytosol_0. Lysophospholipase L2 (2-acylglycerophosphotidate, n-C12:0) (EC 3.1.1.5), encoded by Latilactobacillus_sakei_ELA214064__testmultiplegenomes.RAST.CDS.193.
- H2O + 1-dodecanoyl-sn-glycerol 3-phosphate ⇌ H+ + Glycerol-3-phosphate + ddca in the cytosol_0. Lysophospholipase L1 (2-acylglycerophosphotidate, n-C12:0) (periplasm) (EC 3.1.1.5), encoded by Latilactobacillus_sakei_ELA214064__testmultiplegenomes.RAST.CDS.193.
- H2O + 2-octadec-11-enoyl-sn-glycerol 3-phosphate ⇌ 2 H+ + Glycerol-3-phosphate + octadecenoate in the cytosol_0. Lysophospholipase L2 (2-acylglycerophosphotidate, n-C18:1) (EC 3.1.1.5), encoded by Latilactobacillus_sakei_ELA214064__testmultiplegenomes.RAST.CDS.193.
- H2O + 1-octadec-11-enoyl-sn-glycerol 3-phosphate ⇌ 2 H+ + Glycerol-3-phosphate + octadecenoate in the cytosol_0. Lysophospholipase L1 (2-acylglycerophosphotidate, n-C18:1) (periplasm) (EC 3.1.1.5), encoded by Latilactobacillus_sakei_ELA214064__testmultiplegenomes.RAST.CDS.193.
- Glycerol-3-phosphate + CDP-1,2-dianteisopentadecanoylglycerol ⇌ CMP + Dianteisopentadecanoylphosphatidylglycerophosphate in the cytosol_0. anteisopentadecanoyl-CDPdiacylglycerol:sn-glycerol-3-phosphate 3-phosphatidyltransferase (EC 2.7.8.5), encoded by Latilactobacillus_sakei_ELA214064__testmultiplegenomes.RAST.CDS.1586.
- H2O + 1-hexadecanoyl-sn-glycerol 3-phosphate ⇌ 2 H+ + Glycerol-3-phosphate + Palmitate in the cytosol_0. Lysophospholipase L1 (2-acylglycerophosphotidate, n-C16:0) (periplasm) (EC 3.1.1.5), encoded by Latilactobacillus_sakei_ELA214064__testmultiplegenomes.RAST.CDS.193.
- Glycerol-3-phosphate + CDP-1,2-dihexadecanoylglycerol ⇌ CMP + Phosphatidylglycerophosphate dihexadecanoyl in the cytosol_0. Phosphatidylglycerol synthase (n-C16:0) (EC 2.7.8.5), encoded by Latilactobacillus_sakei_ELA214064__testmultiplegenomes.RAST.CDS.1586.
- Glycerol-3-phosphate + CDP-1,2-dioctadec-11-enoylglycerol ⇌ CMP + Phosphatidylglycerophosphate dioctadec-11-enoyl in the cytosol_0. Phosphatidylglycerol synthase (n-C18:1) (EC 2.7.8.5), encoded by Latilactobacillus_sakei_ELA214064__testmultiplegenomes.RAST.CDS.1586.
- H2O + 2-octadecanoyl-sn-glycerol 3-phosphate ⇌ 2 H+ + Glycerol-3-phosphate + ocdca in the cytosol_0. Lysophospholipase L2 (2-acylglycerophosphotidate, n-C18:0) (EC 3.1.1.5), encoded by Latilactobacillus_sakei_ELA214064__testmultiplegenomes.RAST.CDS.193.
- H2O + 1-octadecanoyl-sn-glycerol 3-phosphate ⇌ H+ + Glycerol-3-phosphate + ocdca in the cytosol_0. Lysophospholipase L1 (2-acylglycerophosphotidate, n-C18:0) (periplasm) (EC 3.1.1.5), encoded by Latilactobacillus_sakei_ELA214064__testmultiplegenomes.RAST.CDS.193.
- Glycerol-3-phosphate + CDP-1,2-diisohexadecanoylglycerol ⇌ CMP + Diisohexadecanoylphosphatidylglycerophosphate in the cytosol_0. isohexadecanoyl-CDPdiacylglycerol:sn-glycerol-3-phosphate 3-phosphatidyltransferase (EC 2.7.8.5), encoded by Latilactobacillus_sakei_ELA214064__testmultiplegenomes.RAST.CDS.1586.
- H2O + 2-hexadec-9-enoyl-sn-glycerol 3-phosphate ⇌ 2 H+ + Glycerol-3-phosphate + hexadecenoate in the cytosol_0. Lysophospholipase L2 (2-acylglycerophosphotidate, n-C16:1) (EC 3.1.1.5), encoded by Latilactobacillus_sakei_ELA214064__testmultiplegenomes.RAST.CDS.193.
- Glycerol-3-phosphate + CDP-1,2-dioctadecanoylglycerol ⇌ CMP + Phosphatidylglycerophosphate dioctadecanoyl in the cytosol_0. Phosphatidylglycerol synthase (n-C18:0) (EC 2.7.8.5), encoded by Latilactobacillus_sakei_ELA214064__testmultiplegenomes.RAST.CDS.1586.
- Phosphatidylglycerophosphate dioctadecanoyl + H2O → H+ + Phosphatidylglycerol dioctadecanoyl + Phosphate in the cytosol_0. phosphatidylglycerol phosphate phosphatase (n-C18:0) (EC 3.1.3.27), encoded by unknown gene.
- 2 Phosphatidylglycerol dioctadecanoyl → Stearoylcardiolipin (B. subtilis) + Glycerol in the cytosol_0. stearoyl-cardiolipin synthase, encoded by unknown gene.
- H2O + 2-hexadecanoyl-sn-glycerol 3-phosphate ⇌ 2 H+ + Glycerol-3-phosphate + Palmitate in the cytosol_0. Lysophospholipase L2 (2-acylglycerophosphotidate, n-C16:0) (EC 3.1.1.5), encoded by Latilactobacillus_sakei_ELA214064__testmultiplegenomes.RAST.CDS.193.
- Glycerol-3-phosphate + CDP-1,2-ditetradec-7-enoylglycerol ⇌ CMP + Phosphatidylglycerophosphate ditetradec-7-enoyl in the cytosol_0. Phosphatidylglycerol synthase (n-C14:1) (EC 2.7.8.5), encoded by Latilactobacillus_sakei_ELA214064__testmultiplegenomes.RAST.CDS.1586.
- H2O + 2-tetradecanoyl-sn-glycerol 3-phosphate ⇌ 2 H+ + Glycerol-3-phosphate + Myristic acid in the cytosol_0. Lysophospholipase L2 (2-acylglycerophosphotidate, n-C14:0) (EC 3.1.1.5), encoded by Latilactobacillus_sakei_ELA214064__testmultiplegenomes.RAST.CDS.193.
- H2O + Glycerophosphoserine ⇌ L-Serine + H+ + Glycerol-3-phosphate in the cytosol_0. Glycerophosphodiester phosphodiesterase (Glycerophosphoserine) (EC 3.1.4.46), encoded by Latilactobacillus_sakei_ELA214064__testmultiplegenomes.RAST.CDS.1085 or Latilactobacillus_sakei_ELA214064__testmultiplegenomes.RAST.CDS.1267 or Latilactobacillus_sakei_ELA214064__testmultiplegenomes.RAST.CDS.1919.
- L-Serine + CDP-1,2-dioctadecanoylglycerol → 2 H+ + phosphatidylserine dioctadecanoyl + CMP in the cytosol_0. Phosphatidylserine syntase (n-C18:0) (EC 2.7.8.8), encoded by unknown gene.
- 2 H+ + phosphatidylserine dioctadecanoyl → CO2 + phosphatidylethanolamine dioctadecanoyl in the cytosol_0. Phosphatidylserine decarboxylase (n-C18:0) (EC 4.1.1.65), encoded by unknown gene.
- Glycerol-3-phosphate + CDP-1,2-dianteisoheptadecanoylglycerol ⇌ CMP + Dianteisoheptadecanoylphosphatidylglycerophosphate in the cytosol_0. anteisoheptadecanoyl-CDPdiacylglycerol:sn-glycerol-3-phosphate 3-phosphatidyltransferase (EC 2.7.8.5), encoded by Latilactobacillus_sakei_ELA214064__testmultiplegenomes.RAST.CDS.1586.
- Glycerol-3-phosphate + CDP-1,2-ditetradecanoylglycerol ⇌ CMP + Phosphatidylglycerophosphate ditetradecanoyl in the cytosol_0. Phosphatidylglycerol synthase (n-C14:0) (EC 2.7.8.5), encoded by Latilactobacillus_sakei_ELA214064__testmultiplegenomes.RAST.CDS.1586.
- Glycerol-3-phosphate + CDP-1,2-diisoheptadecanoylglycerol ⇌ CMP + Diisoheptadecanoylphosphatidylglycerophosphate in the cytosol_0. isoheptadecanoyl-CDPdiacylglycerol:sn-glycerol-3-phosphate 3-phosphatidyltransferase (EC 2.7.8.5), encoded by Latilactobacillus_sakei_ELA214064__testmultiplegenomes.RAST.CDS.1586.
- 2 H+ + Glycerol-3-phosphate + Palmitoyl-ACP → ACP + 1-hexadecanoyl-sn-glycerol 3-phosphate in the cytosol_0. glycerol-3-phosphate acyltransferase (C16:0) (EC 2.3.1.15), encoded by Latilactobacillus_sakei_ELA214064__testmultiplegenomes.RAST.CDS.1816 or Latilactobacillus_sakei_ELA214064__testmultiplegenomes.RAST.CDS.930.
- H2O + 1-hexadec-9-enoyl-sn-glycerol 3-phosphate ⇌ 2 H+ + Glycerol-3-phosphate + hexadecenoate in the cytosol_0. Lysophospholipase L1 (2-acylglycerophosphotidate, n-C16:1) (periplasm) (EC 3.1.1.5), encoded by Latilactobacillus_sakei_ELA214064__testmultiplegenomes.RAST.CDS.193.
- Glycerol-3-phosphate + CDP-1,2-diisotetradecanoylglycerol ⇌ CMP + Diisotetradecanoylphosphatidylglycerophosphate in the cytosol_0. isotetradecanoyl-CDPdiacylglycerol:sn-glycerol-3-phosphate 3-phosphatidyltransferase (EC 2.7.8.5), encoded by Latilactobacillus_sakei_ELA214064__testmultiplegenomes.RAST.CDS.1586.
- H2O + 1-tetradecanoyl-sn-glycerol 3-phosphate ⇌ H+ + Glycerol-3-phosphate + Myristic acid in the cytosol_0. Lysophospholipase L1 (2-acylglycerophosphotidate, n-C14:0) (periplasm) (EC 3.1.1.5), encoded by Latilactobacillus_sakei_ELA214064__testmultiplegenomes.RAST.CDS.193.
- Glycerol-3-phosphate + CDP-1,2-didodecanoylglycerol ⇌ CMP + Phosphatidylglycerophosphate didodecanoyl in the cytosol_0. Phosphatidylglycerol synthase (n-C12:0) (EC 2.7.8.5), encoded by Latilactobacillus_sakei_ELA214064__testmultiplegenomes.RAST.CDS.1586.
- Glycerol-3-phosphate + CDP-1,2-dihexadec-9-enoylglycerol ⇌ CMP + Phosphatidylglycerophosphate dihexadec-9-enoyl in the cytosol_0. Phosphatidylglycerol synthase (n-C16:1) (EC 2.7.8.5), encoded by Latilactobacillus_sakei_ELA214064__testmultiplegenomes.RAST.CDS.1586.
- H2O + 2-Acyl-sn-glycero-3-phosphoethanolamine tetradecanoyl ⇌ H+ + Glycerophosphoethanolamine + Myristic acid in the cytosol_0. Lysophospholipase L2 (2-acylglycerophosphoethanolamine, n-C14:0) (EC 3.1.1.5), encoded by Latilactobacillus_sakei_ELA214064__testmultiplegenomes.RAST.CDS.193.
- H2O + 1-Acyl-sn-glycero-3-phosphoethanolamine hexadec-9-enoyl ⇌ H+ + Glycerophosphoethanolamine + hexadecenoate in the cytosol_0. Lysophospholipase L1 (2-acylglycerophosphoethanolamine, n-C16:1) (periplasm) (EC 3.1.1.5), encoded by Latilactobacillus_sakei_ELA214064__testmultiplegenomes.RAST.CDS.193.
- H2O + 2-Acyl-sn-glycero-3-phosphoethanolamine dodecanoyl ⇌ H+ + Glycerophosphoethanolamine + ddca in the cytosol_0. Lysophospholipase L2 (2-acylglycerophosphoethanolamine, n-C12:0) (EC 3.1.1.5), encoded by Latilactobacillus_sakei_ELA214064__testmultiplegenomes.RAST.CDS.193.
- H2O + 2-Acyl-sn-glycero-3-phosphoethanolamine (n-C16:0) ⇌ H+ + Palmitate + Glycerophosphoethanolamine in the cytosol_0. Lysophospholipase L2 (2-acylglycerophosphoethanolamine, n-C16:0) (EC 3.1.1.5), encoded by Latilactobacillus_sakei_ELA214064__testmultiplegenomes.RAST.CDS.193.
- H2O + 1-Acyl-sn-glycero-3-phosphoglycerol hexadecanoyl ⇌ H+ + Palmitate + Glycerophosphoglycerol in the cytosol_0. Lysophospholipase L1 (2-acylglycerophosphoglycerol, n-C16:0) (periplasm) (EC 3.1.1.5), encoded by Latilactobacillus_sakei_ELA214064__testmultiplegenomes.RAST.CDS.193.
- H2O + 2-Acyl-sn-glycero-3-phosphoglycerol hexadecanoyl ⇌ H+ + Palmitate + Glycerophosphoglycerol in the cytosol_0. Lysophospholipase L2 (2-acylglycerophosphoglycerol, n-C16:0) (EC 3.1.1.5), encoded by Latilactobacillus_sakei_ELA214064__testmultiplegenomes.RAST.CDS.193.
- H2O + 1-Acyl-sn-glycero-3-phosphoethanolamine hexadecanoyl ⇌ H+ + Palmitate + Glycerophosphoethanolamine in the cytosol_0. Lysophospholipase L1 (2-acylglycerophosphoethanolamine, n-C16:0) (periplasm) (EC 3.1.1.5), encoded by Latilactobacillus_sakei_ELA214064__testmultiplegenomes.RAST.CDS.193.
- H2O + 2-Acyl-sn-glycero-3-phosphoethanolamine octadec-11-enoyl ⇌ H+ + Glycerophosphoethanolamine + octadecenoate in the cytosol_0. Lysophospholipase L2 (2-acylglycerophosphoethanolamine, n-C18:1) (EC 3.1.1.5), encoded by Latilactobacillus_sakei_ELA214064__testmultiplegenomes.RAST.CDS.193.
- H2O + 2-Acyl-sn-glycero-3-phosphoethanolamine (n-C18:0) ⇌ H+ + Glycerophosphoethanolamine + ocdca in the cytosol_0. Lysophospholipase L2 (2-acylglycerophosphoethanolamine, n-C18:0) (EC 3.1.1.5), encoded by Latilactobacillus_sakei_ELA214064__testmultiplegenomes.RAST.CDS.193.
- H2O + 1-Acyl-sn-glycero-3-phosphoethanolamine tetradecanoyl ⇌ H+ + Glycerophosphoethanolamine + Myristic acid in the cytosol_0. Lysophospholipase L1 (2-acylglycerophosphoethanolamine, n-C14:0) (periplasm) (EC 3.1.1.5), encoded by Latilactobacillus_sakei_ELA214064__testmultiplegenomes.RAST.CDS.193.
- H2O + 1-Acyl-sn-glycero-3-phosphoethanolamine dodecanoyl ⇌ H+ + Glycerophosphoethanolamine + ddca in the cytosol_0. Lysophospholipase L1 (2-acylglycerophosphoethanolamine, n-C12:0) (periplasm) (EC 3.1.1.5), encoded by Latilactobacillus_sakei_ELA214064__testmultiplegenomes.RAST.CDS.193.
- H2O + 1-Acyl-sn-glycero-3-phosphoethanolamine tetradec-7-enoyl ⇌ H+ + Glycerophosphoethanolamine + tetradecenoate in the cytosol_0. Lysophospholipase L1 (2-acylglycerophosphoethanolamine, n-C14:1) (periplasm) (EC 3.1.1.5), encoded by Latilactobacillus_sakei_ELA214064__testmultiplegenomes.RAST.CDS.193.
- H2O + 2-Acyl-sn-glycero-3-phosphoethanolamine hexadec-9-enoyl ⇌ H+ + Glycerophosphoethanolamine + hexadecenoate in the cytosol_0. Lysophospholipase L2 (2-acylglycerophosphoethanolamine, n-C16:1) (EC 3.1.1.5), encoded by Latilactobacillus_sakei_ELA214064__testmultiplegenomes.RAST.CDS.193.
- H2O + 1-Acyl-sn-glycero-3-phosphoglycerol hexadec-9-enoyl ⇌ H+ + Glycerophosphoglycerol + hexadecenoate in the cytosol_0. Lysophospholipase L1 (2-acylglycerophosphoglycerol, n-C16:1) (periplasm) (EC 3.1.1.5), encoded by Latilactobacillus_sakei_ELA214064__testmultiplegenomes.RAST.CDS.193.
- H2O + Glycerophosphoglycerol → H+ + Glycerol-3-phosphate + Glycerol in the cytosol_0. Glycerophosphodiester phosphodiesterase (Glycerophosphoglycerol) (EC 3.1.4.46), encoded by Latilactobacillus_sakei_ELA214064__testmultiplegenomes.RAST.CDS.1267 or Latilactobacillus_sakei_ELA214064__testmultiplegenomes.RAST.CDS.1085 or Latilactobacillus_sakei_ELA214064__testmultiplegenomes.RAST.CDS.1919.
- H2O + 2-Acyl-sn-glycero-3-phosphoglycerol dodecanoyl ⇌ H+ + ddca + Glycerophosphoglycerol in the cytosol_0. Lysophospholipase L2 (2-acylglycerophosphoglycerol, n-C12:0) (EC 3.1.1.5), encoded by Latilactobacillus_sakei_ELA214064__testmultiplegenomes.RAST.CDS.193.
- H2O + 1-Acyl-sn-glycero-3-phosphoglycerol dodecanoyl ⇌ H+ + ddca + Glycerophosphoglycerol in the cytosol_0. Lysophospholipase L1 (2-acylglycerophosphoglycerol, n-C12:0) (periplasm) (EC 3.1.1.5), encoded by Latilactobacillus_sakei_ELA214064__testmultiplegenomes.RAST.CDS.193.
- H2O + 1-Acyl-sn-glycero-3-phosphoglycerol octadecanoyl ⇌ H+ + ocdca + Glycerophosphoglycerol in the cytosol_0. Lysophospholipase L1 (2-acylglycerophosphoglycerol, n-C18:0) (periplasm) (EC 3.1.1.5), encoded by Latilactobacillus_sakei_ELA214064__testmultiplegenomes.RAST.CDS.193.
- H2O + 2-Acyl-sn-glycero-3-phosphoglycerol octadecanoyl ⇌ H+ + ocdca + Glycerophosphoglycerol in the cytosol_0. Lysophospholipase L2 (2-acylglycerophosphoglycerol, n-C18:0) (EC 3.1.1.5), encoded by Latilactobacillus_sakei_ELA214064__testmultiplegenomes.RAST.CDS.193.
- H2O + 1-Acyl-sn-glycero-3-phosphoglycerol tetradec-7-enoyl ⇌ H+ + Glycerophosphoglycerol + tetradecenoate in the cytosol_0. Lysophospholipase L1 (2-acylglycerophosphoglycerol, n-C14:1) (periplasm) (EC 3.1.1.5), encoded by Latilactobacillus_sakei_ELA214064__testmultiplegenomes.RAST.CDS.193.
- H2O + 2-Acyl-sn-glycero-3-phosphoglycerol tetradecanoyl ⇌ H+ + Glycerophosphoglycerol + Myristic acid in the cytosol_0. Lysophospholipase L2 (2-acylglycerophosphoglycerol, n-C14:0) (EC 3.1.1.5), encoded by Latilactobacillus_sakei_ELA214064__testmultiplegenomes.RAST.CDS.193.
- H2O + 2-Acyl-sn-glycero-3-phosphoglycerol octadec-11-enoyl ⇌ H+ + Glycerophosphoglycerol + octadecenoate in the cytosol_0. Lysophospholipase L2 (2-acylglycerophosphoglycerol, n-C18:1) (EC 3.1.1.5), encoded by Latilactobacillus_sakei_ELA214064__testmultiplegenomes.RAST.CDS.193.
- H2O + 1-Acyl-sn-glycero-3-phosphoglycerol tetradecanoyl ⇌ H+ + Glycerophosphoglycerol + Myristic acid in the cytosol_0. Lysophospholipase L1 (2-acylglycerophosphoglycerol, n-C14:0) (periplasm) (EC 3.1.1.5), encoded by Latilactobacillus_sakei_ELA214064__testmultiplegenomes.RAST.CDS.193.
- H2O + 1-Acyl-sn-glycero-3-phosphoglycerol octadec-11-enoyl ⇌ H+ + Glycerophosphoglycerol + octadecenoate in the cytosol_0. Lysophospholipase L1 (2-acylglycerophosphoglycerol, n-C18:1) (periplasm) (EC 3.1.1.5), encoded by Latilactobacillus_sakei_ELA214064__testmultiplegenomes.RAST.CDS.193.
- H2O + 2-Acyl-sn-glycero-3-phosphoglycerol hexadec-9-enoyl ⇌ H+ + Glycerophosphoglycerol + hexadecenoate in the cytosol_0. Lysophospholipase L2 (2-acylglycerophosphoglycerol, n-C16:1) (EC 3.1.1.5), encoded by Latilactobacillus_sakei_ELA214064__testmultiplegenomes.RAST.CDS.193.
- → DNA replication in the cytosol_0. DNA replication, encoded by Latilactobacillus_sakei_ELA214064__testmultiplegenomes.RAST.CDS.362 or (Latilactobacillus_sakei_ELA214064__testmultiplegenomes.RAST.CDS.630 and Latilactobacillus_sakei_ELA214064__testmultiplegenomes.RAST.CDS.544 and (Latilactobacillus_sakei_ELA214064__testmultiplegenomes.RAST.CDS.2027 or Latilactobacillus_sakei_ELA214064__testmultiplegenomes.RAST.CDS.783) and Latilactobacillus_sakei_ELA214064__testmultiplegenomes.RAST.CDS.923 and Latilactobacillus_sakei_ELA214064__testmultiplegenomes.RAST.CDS.2034 and Latilactobacillus_sakei_ELA214064__testmultiplegenomes.RAST.CDS.577 and Latilactobacillus_sakei_ELA214064__testmultiplegenomes.RAST.CDS.586 and Latilactobacillus_sakei_ELA214064__testmultiplegenomes.RAST.CDS.943 and Latilactobacillus_sakei_ELA214064__testmultiplegenomes.RAST.CDS.1352 and Latilactobacillus_sakei_ELA214064__testmultiplegenomes.RAST.CDS.218 and Latilactobacillus_sakei_ELA214064__testmultiplegenomes.RAST.CDS.1358 and Latilactobacillus_sakei_ELA214064__testmultiplegenomes.RAST.CDS.2033 and Latilactobacillus_sakei_ELA214064__testmultiplegenomes.RAST.CDS.2030 and Latilactobacillus_sakei_ELA214064__testmultiplegenomes.RAST.CDS.2029 and Latilactobacillus_sakei_ELA214064__testmultiplegenomes.RAST.CDS.596 and Latilactobacillus_sakei_ELA214064__testmultiplegenomes.RAST.CDS.585) or Latilactobacillus_sakei_ELA214064__testmultiplegenomes.RAST.CDS.1711.